One subsystem of ModelinRefCondition_btn (SystemsBioinformatics/cbmpy), a genome-scale metabolic model of an organism or community that the file does not name: 23 reactions.
The model file names no subsystems; reactions are grouped by the subsystem or pathway that their identifiers have in BiGG, VMH, KEGG or MetaCyc, so a group may be only a fragment of its pathway.

1. Phosphatidate phosphatase (n-C18_3)
   H2O + 1,2-dioctadec-6-9-12-trienoyl-sn-glycerol 3-phosphate => Phosphate + 1,2-Diacyl-sn-glycerol (dioctadec-6-9-12-trienoyl, n-C18_3)  (cytosol)

2. UDPgalactose_1,2-diacylglycerol 3-beta-D-galactosyltransferase (n-C18_3)
   UDPgalactose + 1,2-Diacyl-sn-glycerol (dioctadec-6-9-12-trienoyl, n-C18_3) => H+ + UDP + 1,2-Diacyl-3-beta-D-galactosyl-sn-glycerol (n-C18_3)  (cytosol)

3. digalactosyldiacylglycerol synthase (n-C18_3)
   UDPgalactose + 1,2-Diacyl-3-beta-D-galactosyl-sn-glycerol (n-C18_3) => UDP + Digalactosyl-diacylglycerol(n-C18_3)  (cytosol)

4. Phosphatidate phosphatase (n-C18_1)
   H2O + 1,2-dioctadec-9-enoyl-sn-glycerol 3-phosphate => Phosphate + 1,2-Diacyl-sn-glycerol (dioctadec-9-enoyl, n-C18_1)  (cytosol)

5. UDPgalactose_1,2-diacylglycerol 3-beta-D-galactosyltransferase (n-C18_1)
   UDPgalactose + 1,2-Diacyl-sn-glycerol (dioctadec-9-enoyl, n-C18_1) => H+ + UDP + 1,2-Diacyl-3-beta-D-galactosyl-sn-glycerol (n-C18_1)  (cytosol)

6. digalactosyldiacylglycerol synthase (n-C18_1)
   UDPgalactose + 1,2-Diacyl-3-beta-D-galactosyl-sn-glycerol (n-C18_1) => UDP + Digalactosyl-diacylglycerol(n-C18_1)  (cytosol)

7. Phosphatidate phosphatase (n-C18_4)
   H2O + 1,2-dioctadec-6-9-12-15-tetraenoyl-sn-glycerol 3-phosphate => Phosphate + 1,2-Diacyl-sn-glycerol (dioctadec-6-9-12-15-tetraenoyl, n-C18_4)  (cytosol)

8. UDPgalactose_1,2-diacylglycerol 3-beta-D-galactosyltransferase (n-C18_4)
   UDPgalactose + 1,2-Diacyl-sn-glycerol (dioctadec-6-9-12-15-tetraenoyl, n-C18_4) => H+ + UDP + 1,2-Diacyl-3-beta-D-galactosyl-sn-glycerol (n-C18_4)  (cytosol)

9. digalactosyldiacylglycerol synthase (n-C18_4)
   UDPgalactose + 1,2-Diacyl-3-beta-D-galactosyl-sn-glycerol (n-C18_4) => UDP + Digalactosyl-diacylglycerol(n-C18_4)  (cytosol)

10. Phosphatidate phosphatase (n-C18_2)
   H2O + 1,2-dioctadec-9-12-dienoyl-sn-glycerol 3-phosphate => Phosphate + 1,2-Diacyl-sn-glycerol (dioctadec-9-12-dienoyl, n-C18_2)  (cytosol)

11. UDPgalactose_1,2-diacylglycerol 3-beta-D-galactosyltransferase (n-C18_2)
   UDPgalactose + 1,2-Diacyl-sn-glycerol (dioctadec-9-12-dienoyl, n-C18_2) => H+ + UDP + 1,2-Diacyl-3-beta-D-galactosyl-sn-glycerol (n-C18_2)  (cytosol)

12. digalactosyldiacylglycerol synthase (n-C18_2)
   UDPgalactose + 1,2-Diacyl-3-beta-D-galactosyl-sn-glycerol (n-C18_2) => UDP + Digalactosyl-diacylglycerol(n-C18_2)  (cytosol)

13. UDPgalactose_1,2-diacylglycerol 3-beta-D-galactosyltransferase (n-C16_0)
   UDPgalactose + 1,2-Diacyl-sn-glycerol (dihexadecanoyl, n-C16_0) => H+ + 1,2-Diacyl-3-beta-D-galactosyl-sn-glycerol (n-C16) + UDP  (cytosol)

14. digalactosyldiacylglycerol synthase (n-C16_0)
   UDPgalactose + 1,2-Diacyl-3-beta-D-galactosyl-sn-glycerol (n-C16) => Digalactosyl-diacylglycerol(n-C16) + UDP  (cytosol)

15. UDPgalactose_1,2-diacylglycerol 3-beta-D-galactosyltransferase (n-C16_1)
   UDPgalactose + 1,2-Diacyl-sn-glycerol (dihexadec-9-enoyl, n-C16_1) => H+ + UDP + 1,2-Diacyl-3-beta-D-galactosyl-sn-glycerol (n-C16_1)  (cytosol)

16. digalactosyldiacylglycerol synthase (n-C16_1)
   UDPgalactose + 1,2-Diacyl-3-beta-D-galactosyl-sn-glycerol (n-C16_1) => UDP + Digalactosyl-diacylglycerol(n-C16_1)  (cytosol)

17. UDPgalactose_1,2-diacylglycerol 3-beta-D-galactosyltransferase (n-C18_1)
   UDPgalactose + 1,2-Diacyl-sn-glycerol (dioctadec-11-enoyl, n-C18_1) => H+ + UDP + 1,2-Diacyl-3-beta-D-galactosyl-sn-glycerol (n-C18_1)  (cytosol)

18. digalactosyldiacylglycerol synthase (n-C18_1)
   UDPgalactose + 1,2-Diacyl-3-beta-D-galactosyl-sn-glycerol (n-C18_1) => UDP + Digalactosyl-diacylglycerol(n-C18_1)  (cytosol)

19. UDPgalactose_1,2-diacylglycerol 3-beta-D-galactosyltransferase (n-C18_0)
   UDPgalactose + 1,2-Diacyl-sn-glycerol (dioctadecanoyl, n-C18_0) => H+ + UDP + 1,2-Diacyl-3-beta-D-galactosyl-sn-glycerol (n-C18_0)  (cytosol)

20. digalactosyldiacylglycerol synthase (n-C18_0)
   UDPgalactose + 1,2-Diacyl-3-beta-D-galactosyl-sn-glycerol (n-C18_0) => UDP + Digalactosyl-diacylglycerol(n-C18_0)  (cytosol)

21. Phosphatidate phosphatase (n-C18_3)
   H2O + 1,2-dioctadec-9-12-15-trienoyl-sn-glycerol 3-phosphate => Phosphate + 1,2-Diacyl-sn-glycerol (dioctadec-9-12-15-trienoyl, n-C18_3)  (cytosol)

22. UDPgalactose_1,2-diacylglycerol 3-beta-D-galactosyltransferase (n-C18_3)
   UDPgalactose + 1,2-Diacyl-sn-glycerol (dioctadec-9-12-15-trienoyl, n-C18_3) => H+ + UDP + 1,2-Diacyl-3-beta-D-galactosyl-sn-glycerol (n-C18_3)  (cytosol)

23. digalactosyldiacylglycerol synthase (n-C18_3)
   UDPgalactose + 1,2-Diacyl-3-beta-D-galactosyl-sn-glycerol (n-C18_3) => UDP + Digalactosyl-diacylglycerol(n-C18_3)  (cytosol)

Subsystem: Galactolipids metabolism